One subsystem of SRR9205914.asm1 (Gibbons-Lab/2021_microbiome_course_data), a genome-scale metabolic model of an organism or community that the file does not name: 12 reactions and 10 genes.
The model file names no subsystems; reactions are grouped by the subsystem or pathway that their identifiers have in BiGG, VMH, KEGG or MetaCyc, so a group may be only a fragment of its pathway.

1. Glucose 6-phosphate dehydrogenase, EC 1.1.1.363, 1.1.1.49
   D-Glucose 6-phosphate + NADP+ ⇌ 6-phospho-D-glucono-1,5-lactone + H+ + NADPH  (cytosol)

2. 6-phosphogluconolactonase, EC 3.1.1.31
   6-phospho-D-glucono-1,5-lactone + H2O → 6-Phospho-D-gluconate + H+  (cytosol)
   Genes: k141_45_88

3. 6-phosphogluconate dehydratase, EC 4.2.1.12
   6-Phospho-D-gluconate → 2-Dehydro-3-deoxy-D-gluconate 6-phosphate + H2O  (cytosol)
   Genes: k141_18_31

4. 2-dehydro-3-deoxy-phosphogluconate aldolase, EC 4.1.2.14, 4.1.2.55
   2-Dehydro-3-deoxy-D-gluconate 6-phosphate → Glyceraldehyde 3-phosphate + Pyruvate  (cytosol)

5. Transaldolase, EC 2.2.1.2
   Glyceraldehyde 3-phosphate + Sedoheptulose 7-phosphate ⇌ D-Erythrose 4-phosphate + D-Fructose 6-phosphate  (cytosol)
   Genes: k141_23_1

6. Sedoheptulose 1,7-bisphosphate D-glyceraldehyde-3-phosphate-lyase, EC 4.1.2.13
   Sedoheptulose 1,7-bisphosphate ⇌ Dihydroxyacetone phosphate + D-Erythrose 4-phosphate  (cytosol)
   Genes: k141_64_213

7. Transketolase, EC 2.2.1.1
   D-Erythrose 4-phosphate + D-Xylulose 5-phosphate ⇌ D-Fructose 6-phosphate + Glyceraldehyde 3-phosphate  (cytosol)
   Genes: k141_60_28

8. Transketolase, EC 2.2.1.1
   Alpha-D-Ribose 5-phosphate + D-Xylulose 5-phosphate ⇌ Glyceraldehyde 3-phosphate + Sedoheptulose 7-phosphate  (cytosol)
   Genes: k141_60_28

9. Phosphofructokinase (s7p), EC 2.7.1.11
   ATP + Sedoheptulose 7-phosphate → ADP + H+ + Sedoheptulose 1,7-bisphosphate  (cytosol)
   Genes: k141_1_117 or k141_21_144

10. Glucose 6 phosphate isomerase, EC 5.1.3.15, 5.3.1.9
   D-Glucose 6-phosphate ⇌ Beta D glucose 6 phosphate  (cytosol)
   Genes: k141_1_220

11. Ribose-5-phosphate isomerase, EC 5.3.1.6
   Alpha-D-Ribose 5-phosphate ⇌ D-Ribulose 5-phosphate  (cytosol)
   Genes: k141_45_39

12. Ribulose 5-phosphate 3-epimerase, EC 5.1.3.1
   D-Ribulose 5-phosphate ⇌ D-Xylulose 5-phosphate  (cytosol)
   Genes: k141_45_68

Subsystem: Pentose phosphate pathway